AGORA2 Klebsiella pneumoniae 1162281: Butanoate metabolism
Organism: Klebsiella pneumoniae 1162281
15 reactions and 26 genes.
Reactions are grouped by the subsystem they have in other AGORA2 strains.

- Acetoacetyl-CoA + Acetate ⇌ Acetoacetate + Acetyl-CoA in the cytoplasm. Acetyl-CoA:acetoacetyl-CoA transferase, reversible (EC 2.8.3.8), encoded by kp1162281_RS19710 and kp1162281_RS19710.
- (R)-3-hydroxybutyrate + NAD+ ⇌ Acetoacetate + H+ + NADH in the cytoplasm. (R)-3-Hydroxybutanoate:NAD+ oxidoreductase (EC 1.1.1.30), encoded by kp1162281_RS19185 or kp1162281_RS21165 or WP_002908202.1.
- (R)-Acetoin + CoA + NAD+ ⇌ Acetaldehyde + Acetyl-CoA + H+ + NADH in the cytoplasm. acetoin dehydrogenase complex (EC 2.3.1.190), encoded by kp1162281_RS04850 and unknown gene and kp1162281_RS04845 and kp1162281_RS04840.
- Acetate + Butanoyl-CoA ⇌ Acetyl-CoA + Butyrate in the cytoplasm. Acetyl-CoA:butyrate-CoA transferase, reversible (EC 2.8.3.8), encoded by kp1162281_RS19710 and kp1162281_RS19710.
- (S)-2-Acetolactate + H+ → (R)-Acetoin + CO2 in the cytoplasm. acetolactate decarboxylase (EC 4.1.1.5), encoded by kp1162281_RS21175 or WP_002908205.1.
- R R 2 3 Butanediol + NAD+ ⇌ (R)-Acetoin + H+ + NADH in the cytoplasm. R R butanediol dehydrogenase (EC 1.1.1.4), encoded by kp1162281_RS21185.
- Glutaconoyl-CoA ⇌ crotonoyl-CoA(4-) + CO2 in the cytoplasm. Glutaconyl-1-CoA carboxy-lyase, encoded by WP_004159719.1.
- crotonoyl-CoA(4-) + H+ + NADH ⇌ Butanoyl-CoA + NAD+ in the cytoplasm. acyl-CoA dehydrogenase (butanoyl-CoA) (EC 1.3.8.1), encoded by kp1162281_RS22295 or kp1162281_RS05030.
- Butanoyl-CoA + FAD → crotonoyl-CoA(4-) + FADH2 in the cytoplasm. acyl-CoA dehydrogenase (butanoyl-CoA), encoded by kp1162281_RS12850 or WP_019705320.1 or kp1162281_RS12840.
- FAD + glutaryl-CoA(5-) + H+ → crotonoyl-CoA(4-) + CO2 + FADH2 in the cytoplasm. glutaryl-CoA dehydrogenase (EC 1.3.8.6), no gene assigned.
- D-Malate + NAD+ → CO2 + NADH + Pyruvate in the cytoplasm. malate decarboxylating oxidoreductase (decarboxylating) (EC 1.1.1.83), encoded by (kp1162281_RS24235 or kp1162281_RS15705) and (kp1162281_RS15705 or kp1162281_RS24235).
- Acetoacetyl-CoA + H+ + NADPH → (S)-3-hydroxybutanoyl-CoA(4-) + NADP+ in the cytoplasm. acetoacetyl-CoA reductase reversible, encoded by WP_019705778.1 or kp1162281_RS21155 or kp1162281_RS21155 or WP_019705778.1.
- (S)-3-hydroxybutanoyl-CoA(4-) ⇌ (R)-3-hydroxybutanoyl-CoA(4-) in the cytoplasm. (S)-3-Hydroxybutanoyl-coa[c] 3-epimerase (EC 5.1.2.3), encoded by kp1162281_RS16385 or kp1162281_RS04750 or kp1162281_RS16385 or kp1162281_RS04750.
- H2O + NAD+ + Succinic semialdehyde ⇌ 2 H+ + NADH + Succinate in the cytoplasm. succinate-semialdehyde dehydrogenase (NAD), reversible (EC 1.2.1.16, 1.2.1.24), encoded by kp1162281_RS19375 or kp1162281_RS23310 or WP_004146794.1.
- H2O + NADP+ + Succinic semialdehyde ⇌ 2 H+ + NADPH + Succinate in the cytoplasm. succinate-semialdehyde dehydrogenase (NADP), reversible (EC 1.2.1.16), encoded by kp1162281_RS04920.

Genes: kp1162281_RS16385, kp1162281_RS04750, kp1162281_RS19710, kp1162281_RS21175, WP_002908205.1, kp1162281_RS22295, kp1162281_RS05030, kp1162281_RS12850, WP_019705320.1, kp1162281_RS12840, kp1162281_RS04850, kp1162281_RS04845, kp1162281_RS04840, kp1162281_RS19185, kp1162281_RS21165, WP_002908202.1, kp1162281_RS21185, WP_004159719.1, kp1162281_RS24235, kp1162281_RS15705, WP_019705778.1, kp1162281_RS21155, kp1162281_RS19375, kp1162281_RS23310, WP_004146794.1, kp1162281_RS04920